beta-Alanine metabolism - Staphylococcus aureus subsp. aureus ED98
KEGG pathway sad00410
Organism: Staphylococcus aureus subsp. aureus ED98 (Prokaryotes > Bacteria > Bacilli > Staphylococcus)
Genes are placed on KEGG's reference pathway by orthology. The organism may not use every step.
Class: Metabolism > Metabolism of other amino acids

Reactions
beta-Alanine <=> 3-Oxopropanoate. beta-Alanine + 2-Oxoglutarate <=> 3-Oxopropanoate + L-Glutamate (R00908, EC 2.6.1.19). Catalysed by 4-aminobutyrate aminotransferase: SAAV_2670.
beta-Alanine => Pantothenate. ATP + (R)-Pantoate + beta-Alanine <=> AMP + Diphosphate + Pantothenate (R02473, EC 6.3.2.1). Catalysed by pantoate--beta-alanine ligase: panC (SAAV_2664).
L-Aspartate => beta-Alanine. L-Aspartate <=> beta-Alanine + CO2 (R00489, EC 4.1.1.11). Catalysed by aspartate 1-decarboxylase: panD (SAAV_2663).
3-Aminopropanal => beta-Alanine. 3-Aminopropanal + NAD+ + H2O <=> beta-Alanine + NADH + H+ (R00904, EC 1.2.1.3). Catalysed by aldehyde dehydrogenase (NAD+): aldA1 (SAAV_0135), SAAV_2177.
4-Aminobutyraldehyde => 4-Aminobutanoate. 4-Aminobutyraldehyde + NAD+ + H2O <=> 4-Aminobutanoate + NADH + H+ (R02549, EC 1.2.1.3). Catalysed by aldehyde dehydrogenase (NAD+): aldA1, SAAV_2177.
